One subsystem of SRR9205944.asm1 (Gibbons-Lab/2021_microbiome_course_data), a genome-scale metabolic model of an organism or community that the file does not name: 7 reactions and 3 genes.
The model file names no subsystems; reactions are grouped by the subsystem or pathway that their identifiers have in BiGG, VMH, KEGG or MetaCyc, so a group may be only a fragment of its pathway.

reaction | equation | compartment | EC | gene rule | PMID
3  nucleotidase  3  AMP | 3 AMP + H2O ⇌ Adenosine + Phosphate | cytosol | 3.1.3.6 | k141_41_39 | -
3  nucleotidase  3  UMP | 3 UMP + H2O ⇌ Phosphate + Uridine | cytosol | 3.1.3.6 | k141_41_39 | -
3  nucleotidase  3  cMP | 3 CMP + H2O ⇌ Cytidine + Phosphate | cytosol | 3.1.3.6 | k141_41_39 | -
3  nucleotidase  guanosine 3  phosphate | Guanosine 3 phosphate + H2O ⇌ Guanosine + Phosphate | cytosol | 3.1.3.6 | k141_41_39 | -
Deoxycytidine kinase | ATP + Deoxycytidine → ADP + DCMP + H+ | cytosol | 2.7.1.145, 2.7.1.213, 2.7.1.74 | k141_113_80 | -
Phosphoribosylformylglycinamidine synthase | ATP + N2-Formyl-N1-(5-phospho-D-ribosyl)glycinamide + L-Glutamine + H2O → ADP + 2-(Formamido)-N1-(5-phospho-D-ribosyl)acetamidine + L-Glutamate + 2 H+ + Phosphate | cytosol | 6.3.5.3 | k141_107_13 | -
Uricase | 2 H2O + O2 + Urate → Allantoin + CO2 + Hydrogen peroxide | cytosol | 1.7.3.3 | - | -

Genes: k141_41_39, k141_113_80, k141_107_13

Subsystem: Nucleotides and nucleic acids